Glycerophospholipid metabolism in Trichormus variabilis ATCC 29413
Subsystem of Anabaena_variabilis_ATCC_29413_(Anabaena_flos-aquae_UTEX_1444)_SEED_model (kbaseattic/transform), a genome-scale metabolic model of Trichormus variabilis ATCC 29413. It holds 4 reactions and 4 genes.
The model file names no subsystems; reactions are grouped by the subsystem or pathway that their identifiers have in BiGG, VMH, KEGG or MetaCyc, so a group may be only a fragment of its pathway.

reaction | equation | compartment | EC | gene rule | PMID
sn-Glycero-3-phosphoethanolamine glycerophosphohydrolase | H2O + Glycerophosphoethanolamine → Aminoethanol + Glycerol-3-phosphate | cytosol_0 | 3.1.4.2 | Anabaena_variabilis.CDS.6184 or Anabaena_variabilis.CDS.5337 or Anabaena_variabilis.CDS.5024 | -
sn-Glycerol-3-phosphate:NADP+ 2-oxidoreductase | NADP + Glycerol-3-phosphate ⇌ H+ + Glycerone-phosphate + NADPH | cytosol_0 | 1.1.1.261 | Anabaena_variabilis.CDS.2030 | -
sn-Glycerol-3-phosphate:NAD+ 2-oxidoreductase | Glycerol-3-phosphate + NAD ⇌ H+ + NADH + Glycerone-phosphate | cytosol_0 | 1.1.1.8 | Anabaena_variabilis.CDS.2030 | -
sn-Glycero-3-phosphocholine glycerophosphohydrolase | Glycerophosphocholine + H2O → Glycerol-3-phosphate + Choline | cytosol_0 | 3.1.4.2 | Anabaena_variabilis.CDS.6184 or Anabaena_variabilis.CDS.5337 or Anabaena_variabilis.CDS.5024 | -

Genes: Anabaena_variabilis.CDS.6184, Anabaena_variabilis.CDS.5337, Anabaena_variabilis.CDS.5024, Anabaena_variabilis.CDS.2030